A KEGG organism pathway
Organism: Deinococcus grandis (Prokaryotes > Bacteria > Deinococcota > Deinococcus) (part 1 of 8)
Projected from a reference pathway through KEGG orthologs, so not all of it need apply to this organism.

Reaction sequence 1:
Step 1: Acetyl-[acyl-carrier protein] + Malonyl-[acyl-carrier protein] <=> Acetoacetyl-[acp]. Acetyl-[acyl-carrier protein] + Malonyl-[acyl-carrier protein] <=> Acetoacetyl-[acp] + CO2 + Acyl-carrier protein (R04355, EC 2.3.1.179). Catalysed by 3-oxoacyl-[acyl-carrier-protein] synthase II: DEGR_24080.
Step 2: Acetoacetyl-[acp] <=> (3R)-3-Hydroxybutanoyl-[acyl-carrier protein]. (3R)-3-Hydroxybutanoyl-[acyl-carrier protein] + NADP+ <=> Acetoacetyl-[acp] + NADPH + H+ (R04533, EC 1.1.1.100). Catalysed by 3-oxoacyl-[acyl-carrier protein] reductase: DEGR_05930, DEGR_06300, DEGR_24060.
Step 3: (3R)-3-Hydroxybutanoyl-[acyl-carrier protein] <=> But-2-enoyl-[acyl-carrier protein]. (3R)-3-Hydroxybutanoyl-[acyl-carrier protein] <=> But-2-enoyl-[acyl-carrier protein] + H2O (R04428, EC 4.2.1.59). Catalysed by 3-hydroxyacyl-[acyl-carrier-protein] dehydratase: fabZ (DEGR_13440).
Step 4: But-2-enoyl-[acyl-carrier protein] <=> Butyryl-[acp]. Butyryl-[acp] + NAD+ <=> But-2-enoyl-[acyl-carrier protein] + NADH + H+ (R04429, EC 1.3.1.9). Catalysed by enoyl-[acyl-carrier protein] reductase I: DEGR_02010. Alternatively: Butyryl-[acp] + NADP+ <=> But-2-enoyl-[acyl-carrier protein] + NADPH + H+ (R04430, EC 1.3.1.10). Catalysed by enoyl-[acyl-carrier protein] reductase I: DEGR_02010.
Step 5: Butyryl-[acp] + Malonyl-[acyl-carrier protein] <=> 3-Oxohexanoyl-[acp]. Butyryl-[acp] + Malonyl-[acyl-carrier protein] <=> 3-Oxohexanoyl-[acp] + CO2 + Acyl-carrier protein (R04952, EC 2.3.1.179). Catalysed by 3-oxoacyl-[acyl-carrier-protein] synthase II: DEGR_24080.
Step 6: 3-Oxohexanoyl-[acp] <=> (3R)-3-Hydroxyhexanoyl-[acyl-carrier protein]. (3R)-3-Hydroxyhexanoyl-[acyl-carrier protein] + NADP+ <=> 3-Oxohexanoyl-[acp] + NADPH + H+ (R04953, EC 1.1.1.100). Catalysed by 3-oxoacyl-[acyl-carrier protein] reductase: DEGR_05930, DEGR_06300, DEGR_24060.
Step 7: (3R)-3-Hydroxyhexanoyl-[acyl-carrier protein] <=> trans-Hex-2-enoyl-[acp]. (3R)-3-Hydroxyhexanoyl-[acyl-carrier protein] <=> trans-Hex-2-enoyl-[acp] + H2O (R04954, EC 4.2.1.59). Catalysed by 3-hydroxyacyl-[acyl-carrier-protein] dehydratase: fabZ.
Step 8: trans-Hex-2-enoyl-[acp] <=> Hexanoyl-[acp]. Hexanoyl-[acp] + NAD+ <=> trans-Hex-2-enoyl-[acp] + NADH + H+ (R04955, EC 1.3.1.9). Catalysed by enoyl-[acyl-carrier protein] reductase I: DEGR_02010. Alternatively: Hexanoyl-[acp] + NADP+ <=> trans-Hex-2-enoyl-[acp] + NADPH + H+ (R04956, EC 1.3.1.10). Catalysed by enoyl-[acyl-carrier protein] reductase I: DEGR_02010.
Step 9: Hexanoyl-[acp] + Malonyl-[acyl-carrier protein] <=> 3-Oxooctanoyl-[acp]. Hexanoyl-[acp] + Malonyl-[acyl-carrier protein] <=> 3-Oxooctanoyl-[acp] + CO2 + Acyl-carrier protein (R04957, EC 2.3.1.179). Catalysed by 3-oxoacyl-[acyl-carrier-protein] synthase II: DEGR_24080.
Step 10: 3-Oxooctanoyl-[acp] <=> (3R)-3-Hydroxyoctanoyl-[acyl-carrier protein]. (3R)-3-Hydroxyoctanoyl-[acyl-carrier protein] + NADP+ <=> 3-Oxooctanoyl-[acp] + NADPH + H+ (R04536, EC 1.1.1.100). Catalysed by 3-oxoacyl-[acyl-carrier protein] reductase: DEGR_05930, DEGR_06300, DEGR_24060.
Step 11: (3R)-3-Hydroxyoctanoyl-[acyl-carrier protein] <=> trans-Oct-2-enoyl-[acp]. (3R)-3-Hydroxyoctanoyl-[acyl-carrier protein] <=> trans-Oct-2-enoyl-[acp] + H2O (R04537, EC 4.2.1.59). Catalysed by 3-hydroxyacyl-[acyl-carrier-protein] dehydratase: fabZ.
Step 12: trans-Oct-2-enoyl-[acp] <=> Octanoyl-[acp]. Octanoyl-[acp] + NAD+ <=> trans-Oct-2-enoyl-[acp] + NADH + H+ (R04958, EC 1.3.1.9). Catalysed by enoyl-[acyl-carrier protein] reductase I: DEGR_02010. Alternatively: Octanoyl-[acp] + NADP+ <=> trans-Oct-2-enoyl-[acp] + NADPH + H+ (R04959, EC 1.3.1.10). Catalysed by enoyl-[acyl-carrier protein] reductase I: DEGR_02010.
Step 13: Octanoyl-[acp] + Malonyl-[acyl-carrier protein] <=> 3-Oxodecanoyl-[acp]. Octanoyl-[acp] + Malonyl-[acyl-carrier protein] <=> 3-Oxodecanoyl-[acp] + CO2 + Acyl-carrier protein (R04960, EC 2.3.1.179). Catalysed by 3-oxoacyl-[acyl-carrier-protein] synthase II: DEGR_24080.
Step 14: 3-Oxodecanoyl-[acp] <=> (3R)-3-Hydroxydecanoyl-[acyl-carrier protein]. (3R)-3-Hydroxydecanoyl-[acyl-carrier protein] + NADP+ <=> 3-Oxodecanoyl-[acp] + NADPH (R04534, EC 1.1.1.100). Catalysed by 3-oxoacyl-[acyl-carrier protein] reductase: DEGR_05930, DEGR_06300, DEGR_24060.
Step 15: (3R)-3-Hydroxydecanoyl-[acyl-carrier protein] <=> trans-Dec-2-enoyl-[acp]. (3R)-3-Hydroxydecanoyl-[acyl-carrier protein] <=> trans-Dec-2-enoyl-[acp] + H2O (R04535, EC 4.2.1.59). Catalysed by 3-hydroxyacyl-[acyl-carrier-protein] dehydratase: fabZ.
Step 16: trans-Dec-2-enoyl-[acp] <=> Decanoyl-[acp]. Decanoyl-[acp] + NAD+ <=> trans-Dec-2-enoyl-[acp] + NADH + H+ (R04961, EC 1.3.1.9). Catalysed by enoyl-[acyl-carrier protein] reductase I: DEGR_02010. Alternatively: Decanoyl-[acp] + NADP+ <=> trans-Dec-2-enoyl-[acp] + NADPH + H+ (R04962, EC 1.3.1.10). Catalysed by enoyl-[acyl-carrier protein] reductase I: DEGR_02010.
Step 17: Decanoyl-[acp] + Malonyl-[acyl-carrier protein] <=> 3-Oxododecanoyl-[acp]. Decanoyl-[acp] + Malonyl-[acyl-carrier protein] <=> 3-Oxododecanoyl-[acp] + CO2 + Acyl-carrier protein (R04963, EC 2.3.1.179). Catalysed by 3-oxoacyl-[acyl-carrier-protein] synthase II: DEGR_24080.
Step 18: 3-Oxododecanoyl-[acp] <=> (3R)-3-Hydroxydodecanoyl-[acyl-carrier protein]. (3R)-3-Hydroxydodecanoyl-[acyl-carrier protein] + NADP+ <=> 3-Oxododecanoyl-[acp] + NADPH + H+ (R04964, EC 1.1.1.100). Catalysed by 3-oxoacyl-[acyl-carrier protein] reductase: DEGR_05930, DEGR_06300, DEGR_24060.
Step 19: (3R)-3-Hydroxydodecanoyl-[acyl-carrier protein] <=> trans-Dodec-2-enoyl-[acp]. (3R)-3-Hydroxydodecanoyl-[acyl-carrier protein] <=> trans-Dodec-2-enoyl-[acp] + H2O (R04965, EC 4.2.1.59). Catalysed by 3-hydroxyacyl-[acyl-carrier-protein] dehydratase: fabZ.
Step 20: trans-Dodec-2-enoyl-[acp] <=> Dodecanoyl-[acyl-carrier protein]. Dodecanoyl-[acyl-carrier protein] + NAD+ <=> trans-Dodec-2-enoyl-[acp] + NADH + H+ (R04724, EC 1.3.1.9). Catalysed by enoyl-[acyl-carrier protein] reductase I: DEGR_02010. Alternatively: Dodecanoyl-[acyl-carrier protein] + NADP+ <=> trans-Dodec-2-enoyl-[acp] + NADPH + H+ (R04725, EC 1.3.1.10). Catalysed by enoyl-[acyl-carrier protein] reductase I: DEGR_02010.
Step 21: Dodecanoyl-[acyl-carrier protein] + Malonyl-[acyl-carrier protein] <=> 3-Oxotetradecanoyl-[acp]. Dodecanoyl-[acyl-carrier protein] + Malonyl-[acyl-carrier protein] <=> 3-Oxotetradecanoyl-[acp] + CO2 + Acyl-carrier protein (R04726, EC 2.3.1.179). Catalysed by 3-oxoacyl-[acyl-carrier-protein] synthase II: DEGR_24080.
Step 22: 3-Oxotetradecanoyl-[acp] <=> (3R)-3-Hydroxytetradecanoyl-[acyl-carrier protein]. (3R)-3-Hydroxytetradecanoyl-[acyl-carrier protein] + NADP+ <=> 3-Oxotetradecanoyl-[acp] + NADPH + H+ (R04566, EC 1.1.1.100). Catalysed by 3-oxoacyl-[acyl-carrier protein] reductase: DEGR_05930, DEGR_06300, DEGR_24060.
Step 23: (3R)-3-Hydroxytetradecanoyl-[acyl-carrier protein] <=> trans-Tetradec-2-enoyl-[acp]. (3R)-3-Hydroxytetradecanoyl-[acyl-carrier protein] <=> trans-Tetradec-2-enoyl-[acp] + H2O (R04568, EC 4.2.1.59). Catalysed by 3-hydroxyacyl-[acyl-carrier-protein] dehydratase: fabZ.
Step 24: trans-Tetradec-2-enoyl-[acp] <=> Tetradecanoyl-[acp]. Tetradecanoyl-[acp] + NAD+ <=> trans-Tetradec-2-enoyl-[acp] + NADH + H+ (R04966, EC 1.3.1.9). Catalysed by enoyl-[acyl-carrier protein] reductase I: DEGR_02010. Alternatively: Tetradecanoyl-[acp] + NADP+ <=> trans-Tetradec-2-enoyl-[acp] + NADPH + H+ (R04967, EC 1.3.1.10). Catalysed by enoyl-[acyl-carrier protein] reductase I: DEGR_02010.
Step 25: Tetradecanoyl-[acp] + Malonyl-[acyl-carrier protein] <=> 3-Oxohexadecanoyl-[acp]. Tetradecanoyl-[acp] + Malonyl-[acyl-carrier protein] <=> 3-Oxohexadecanoyl-[acp] + CO2 + Acyl-carrier protein (R04968, EC 2.3.1.179). Catalysed by 3-oxoacyl-[acyl-carrier-protein] synthase II: DEGR_24080.
Step 26: 3-Oxohexadecanoyl-[acp] <=> (3R)-3-Hydroxypalmitoyl-[acyl-carrier protein]. (3R)-3-Hydroxypalmitoyl-[acyl-carrier protein] + NADP+ <=> 3-Oxohexadecanoyl-[acp] + NADPH + H+ (R04543, EC 1.1.1.100). Catalysed by 3-oxoacyl-[acyl-carrier protein] reductase: DEGR_05930, DEGR_06300, DEGR_24060.
Step 27: (3R)-3-Hydroxypalmitoyl-[acyl-carrier protein] <=> trans-Hexadec-2-enoyl-[acp]. (3R)-3-Hydroxypalmitoyl-[acyl-carrier protein] <=> trans-Hexadec-2-enoyl-[acp] + H2O (R04544, EC 4.2.1.59). Catalysed by 3-hydroxyacyl-[acyl-carrier-protein] dehydratase: fabZ.
Step 28: trans-Hexadec-2-enoyl-[acp] <=> Hexadecanoyl-[acp]. Hexadecanoyl-[acp] + NAD+ <=> trans-Hexadec-2-enoyl-[acp] + NADH + H+ (R04969, EC 1.3.1.9). Catalysed by enoyl-[acyl-carrier protein] reductase I: DEGR_02010. Alternatively: Hexadecanoyl-[acp] + NADP+ <=> trans-Hexadec-2-enoyl-[acp] + NADPH + H+ (R04970, EC 1.3.1.10). Catalysed by enoyl-[acyl-carrier protein] reductase I: DEGR_02010.

Reaction sequence 2:
Step 1: Acetyl-CoA + Oxaloacetate <=> Citrate. Citrate + CoA <=> Acetyl-CoA + H2O + Oxaloacetate (R00351, EC 2.3.3.1, 2.3.3.3, 2.3.3.5). Catalysed by citrate synthase: cisZ (DEGR_00800); 2-methylcitrate synthase: gltA (DEGR_06730); citrate (Re)-synthase: DEGR_00790.
Step 2: Citrate <=> Isocitrate. Citrate <=> cis-Aconitate + H2O (R01325, EC 4.2.1.3). Catalysed by aconitate hydratase A / 2-methylisocitrate dehydratase: acn (DEGR_09930). Then: Isocitrate <=> cis-Aconitate + H2O (R01900, EC 4.2.1.3). Catalysed by aconitate hydratase A / 2-methylisocitrate dehydratase: acn. Alternatively: Citrate <=> Isocitrate (R01324, EC 4.2.1.3). Catalysed by aconitate hydratase A / 2-methylisocitrate dehydratase: acn.
Step 3: Isocitrate <=> 2-Oxoglutarate. Isocitrate + NADP+ <=> Oxalosuccinate + NADPH + H+ (R01899, EC 1.1.1.42). Catalysed by isocitrate dehydrogenase: leuB_1 (DEGR_09890), DEGR_13710. Then: Oxalosuccinate <=> 2-Oxoglutarate + CO2 (R00268, EC 1.1.1.42). Catalysed by isocitrate dehydrogenase: leuB_1, DEGR_13710. Alternatively: Isocitrate + NADP+ <=> 2-Oxoglutarate + CO2 + NADPH + H+ (R00267, EC 1.1.1.42). Catalysed by isocitrate dehydrogenase: leuB_1, DEGR_13710.
Step 4: 2-Oxoglutarate + Enzyme N6-(lipoyl)lysine => [Dihydrolipoyllysine-residue succinyltransferase] S-succinyldihydrolipoyllysine. 2-Oxoglutarate + Thiamin diphosphate <=> 3-Carboxy-1-hydroxypropyl-ThPP + CO2 (R00621, EC 1.2.4.2). Catalysed by 2-oxoglutarate dehydrogenase E1 component: sucA (DEGR_02860). Then: 3-Carboxy-1-hydroxypropyl-ThPP + Enzyme N6-(lipoyl)lysine <=> [Dihydrolipoyllysine-residue succinyltransferase] S-succinyldihydrolipoyllysine + Thiamin diphosphate (R03316, EC 1.2.4.2). Catalysed by 2-oxoglutarate dehydrogenase E1 component: sucA. Alternatively: 2-Oxoglutarate + Enzyme N6-(lipoyl)lysine <=> [Dihydrolipoyllysine-residue succinyltransferase] S-succinyldihydrolipoyllysine + CO2 (R01700, EC 1.2.4.2). Catalysed by 2-oxoglutarate dehydrogenase E1 component: sucA.
Step 5: [Dihydrolipoyllysine-residue succinyltransferase] S-succinyldihydrolipoyllysine => Succinyl-CoA + Enzyme N6-(dihydrolipoyl)lysine. Succinyl-CoA + Enzyme N6-(dihydrolipoyl)lysine <=> CoA + [Dihydrolipoyllysine-residue succinyltransferase] S-succinyldihydrolipoyllysine (R02570, EC 2.3.1.61). Catalysed by 2-oxoglutarate dehydrogenase E2 component (dihydrolipoamide succinyltransferase): DEGR_02850.
Step 6: Enzyme N6-(dihydrolipoyl)lysine <=> Enzyme N6-(lipoyl)lysine. Enzyme N6-(dihydrolipoyl)lysine + NAD+ <=> Enzyme N6-(lipoyl)lysine + NADH + H+ (R07618, EC 1.8.1.4). Catalysed by dihydrolipoyl dehydrogenase: DEGR_29860, DEGR_30230.
Step 7: Succinyl-CoA <=> Succinate. ATP + Succinate + CoA <=> ADP + Orthophosphate + Succinyl-CoA (R00405, EC 6.2.1.5). Catalysed by succinyl-CoA synthetase alpha subunit: DEGR_15770; succinyl-CoA synthetase beta subunit: sucC (DEGR_15760).
Step 8: Succinate <=> Fumarate. Quinone + Succinate <=> Hydroquinone + Fumarate (R02164, EC 1.3.5.1). Catalysed by succinate dehydrogenase flavoprotein subunit: DEGR_10960; succinate dehydrogenase iron-sulfur subunit: sdhB (DEGR_10950); succinate dehydrogenase cytochrome b subunit: DEGR_10980; succinate dehydrogenase membrane anchor subunit: DEGR_10970.
Step 9: Fumarate <=> (S)-Malate. (S)-Malate <=> Fumarate + H2O (R01082, EC 4.2.1.2). Catalysed by fumarate hydratase, class II: fumC (DEGR_32010).
Step 10: (S)-Malate <=> Oxaloacetate. (S)-Malate + NAD+ <=> Oxaloacetate + NADH + H+ (R00342, EC 1.1.1.37). Catalysed by malate dehydrogenase: mdh (DEGR_05720).

Reaction sequence 3:
Step 1: Pyruvate <=> (S)-2-Acetolactate. (S)-2-Acetolactate + CO2 <=> 2 Pyruvate (R00226, EC 2.2.1.6). Catalysed by acetolactate synthase I/II/III large subunit: DEGR_15210; acetolactate synthase I/III small subunit: ilvN (DEGR_15220).
Step 2: (S)-2-Acetolactate <=> 3-Hydroxy-3-methyl-2-oxobutanoic acid (R05071, EC 1.1.1.86). Catalysed by ketol-acid reductoisomerase: ilvC (DEGR_15230).
Step 3: 3-Hydroxy-3-methyl-2-oxobutanoic acid => (R)-2,3-Dihydroxy-3-methylbutanoate. (R)-2,3-Dihydroxy-3-methylbutanoate + NADP+ <=> 3-Hydroxy-3-methyl-2-oxobutanoic acid + NADPH + H+ (R04440, EC 1.1.1.86). Catalysed by ketol-acid reductoisomerase: ilvC.
* Alternative to steps 2-3: (S)-2-Acetolactate => (R)-2,3-Dihydroxy-3-methylbutanoate. (R)-2,3-Dihydroxy-3-methylbutanoate + NADP+ <=> (S)-2-Acetolactate + NADPH + H+ (R04439, EC 1.1.1.86). Catalysed by ketol-acid reductoisomerase: ilvC.
Step 4: (R)-2,3-Dihydroxy-3-methylbutanoate <=> 3-Methyl-2-oxobutanoic acid. (R)-2,3-Dihydroxy-3-methylbutanoate <=> 3-Methyl-2-oxobutanoic acid + H2O (R04441, EC 4.2.1.9). Catalysed by dihydroxy-acid dehydratase: ilvD (DEGR_32640).
Step 5: 3-Methyl-2-oxobutanoic acid <=> L-Valine. L-Valine + 2-Oxoglutarate <=> 3-Methyl-2-oxobutanoic acid + L-Glutamate (R01214, EC 2.6.1.42). Catalysed by branched-chain amino acid aminotransferase: DEGR_21520.
Step 6: New starting compound: 2-Oxobutanoate <=> (S)-2-Aceto-2-hydroxybutanoate. Pyruvate + 2-Oxobutanoate <=> (S)-2-Aceto-2-hydroxybutanoate + CO2 (R08648, EC 2.2.1.6). Catalysed by acetolactate synthase I/II/III large subunit: DEGR_15210; acetolactate synthase I/III small subunit: ilvN.
Step 7: (S)-2-Aceto-2-hydroxybutanoate <=> (R)-3-Hydroxy-3-methyl-2-oxopentanoate (R05069, EC 1.1.1.86). Catalysed by ketol-acid reductoisomerase: ilvC.
Step 8: (R)-3-Hydroxy-3-methyl-2-oxopentanoate => (R)-2,3-Dihydroxy-3-methylpentanoate. (R)-2,3-Dihydroxy-3-methylpentanoate + NADP+ <=> (R)-3-Hydroxy-3-methyl-2-oxopentanoate + NADPH + H+ (R05068, EC 1.1.1.86). Catalysed by ketol-acid reductoisomerase: ilvC.
Step 9: (R)-2,3-Dihydroxy-3-methylpentanoate <=> (S)-3-Methyl-2-oxopentanoic acid. (R)-2,3-Dihydroxy-3-methylpentanoate <=> (S)-3-Methyl-2-oxopentanoic acid + H2O (R05070, EC 4.2.1.9). Catalysed by dihydroxy-acid dehydratase: ilvD.
Step 10: (S)-3-Methyl-2-oxopentanoic acid <=> L-Isoleucine. L-Isoleucine + 2-Oxoglutarate <=> (S)-3-Methyl-2-oxopentanoic acid + L-Glutamate (R02199, EC 2.6.1.42). Catalysed by branched-chain amino acid aminotransferase: DEGR_21520.

Reaction sequence 4:
Step 1: 5-Phospho-alpha-D-ribose 1-diphosphate + L-Glutamine <=> 5-Phosphoribosylamine. 5-Phosphoribosylamine + Diphosphate + L-Glutamate <=> L-Glutamine + 5-Phospho-alpha-D-ribose 1-diphosphate + H2O (R01072, EC 2.4.2.14). Catalysed by amidophosphoribosyltransferase: purF (DEGR_02990).
Step 2: 5-Phosphoribosylamine <=> 5'-Phosphoribosylglycinamide. ATP + 5-Phosphoribosylamine + Glycine <=> ADP + Orthophosphate + 5'-Phosphoribosylglycinamide (R04144, EC 6.3.4.13). Catalysed by phosphoribosylamine---glycine ligase: purD (DEGR_14020).
Step 3: 5'-Phosphoribosylglycinamide <=> 5'-Phosphoribosyl-N-formylglycinamide. 10-Formyltetrahydrofolate + 5'-Phosphoribosylglycinamide <=> Tetrahydrofolate + 5'-Phosphoribosyl-N-formylglycinamide (R04325, EC 2.1.2.2). Catalysed by phosphoribosylglycinamide formyltransferase 1: purN (DEGR_17690).
Step 4: 5'-Phosphoribosyl-N-formylglycinamide <=> 2-(Formamido)-N1-(5'-phosphoribosyl)acetamidine. ATP + 5'-Phosphoribosyl-N-formylglycinamide + L-Glutamine + H2O <=> ADP + Orthophosphate + 2-(Formamido)-N1-(5'-phosphoribosyl)acetamidine + L-Glutamate (R04463, EC 6.3.5.3). Catalysed by phosphoribosylformylglycinamidine synthase subunit PurS: purS (DEGR_03040); phosphoribosylformylglycinamidine synthase subunit PurQ / glutaminase: purQ (DEGR_03030); phosphoribosylformylglycinamidine synthase subunit PurL: purL (DEGR_03010).
Step 5: 2-(Formamido)-N1-(5'-phosphoribosyl)acetamidine <=> Aminoimidazole ribotide. ATP + 2-(Formamido)-N1-(5'-phosphoribosyl)acetamidine <=> ADP + Orthophosphate + Aminoimidazole ribotide (R04208, EC 6.3.3.1). Catalysed by phosphoribosylformylglycinamidine cyclo-ligase: purM (DEGR_18460).
Step 6: Aminoimidazole ribotide <=> 5-Carboxyamino-1-(5-phospho-D-ribosyl)imidazole. ATP + Aminoimidazole ribotide + HCO3- <=> ADP + Orthophosphate + 5-Carboxyamino-1-(5-phospho-D-ribosyl)imidazole (R07404, EC 6.3.4.18). Catalysed by 5-(carboxyamino)imidazole ribonucleotide synthase: purK (DEGR_27010).
Step 7: 5-Carboxyamino-1-(5-phospho-D-ribosyl)imidazole <=> 1-(5-Phospho-D-ribosyl)-5-amino-4-imidazolecarboxylate (R07405, EC 5.4.99.18). Catalysed by 5-(carboxyamino)imidazole ribonucleotide mutase: purE (DEGR_27020).
Step 8: 1-(5-Phospho-D-ribosyl)-5-amino-4-imidazolecarboxylate <=> 1-(5'-Phosphoribosyl)-5-amino-4-(N-succinocarboxamide)-imidazole. ATP + 1-(5-Phospho-D-ribosyl)-5-amino-4-imidazolecarboxylate + L-Aspartate <=> ADP + Orthophosphate + 1-(5'-Phosphoribosyl)-5-amino-4-(N-succinocarboxamide)-imidazole (R04591, EC 6.3.2.6). Catalysed by phosphoribosylaminoimidazole-succinocarboxamide synthase: purC (DEGR_03050).
Step 9: 1-(5'-Phosphoribosyl)-5-amino-4-(N-succinocarboxamide)-imidazole <=> 1-(5'-Phosphoribosyl)-5-amino-4-imidazolecarboxamide. 1-(5'-Phosphoribosyl)-5-amino-4-(N-succinocarboxamide)-imidazole <=> Fumarate + 1-(5'-Phosphoribosyl)-5-amino-4-imidazolecarboxamide (R04559, EC 4.3.2.2). Catalysed by adenylosuccinate lyase: purB (DEGR_12470).
Step 10: 1-(5'-Phosphoribosyl)-5-amino-4-imidazolecarboxamide <=> 1-(5'-Phosphoribosyl)-5-formamido-4-imidazolecarboxamide. 10-Formyltetrahydrofolate + 1-(5'-Phosphoribosyl)-5-amino-4-imidazolecarboxamide <=> Tetrahydrofolate + 1-(5'-Phosphoribosyl)-5-formamido-4-imidazolecarboxamide (R04560, EC 2.1.2.3). Catalysed by phosphoribosylaminoimidazolecarboxamide formyltransferase / IMP cyclohydrolase: purH (DEGR_23360).
Step 11: 1-(5'-Phosphoribosyl)-5-formamido-4-imidazolecarboxamide <=> IMP. IMP + H2O <=> 1-(5'-Phosphoribosyl)-5-formamido-4-imidazolecarboxamide (R01127, EC 3.5.4.10). Catalysed by phosphoribosylaminoimidazolecarboxamide formyltransferase / IMP cyclohydrolase: purH.

Reaction sequence 5:
Step 1: alpha-D-Glucose <=> alpha-D-Glucose 6-phosphate. ATP + alpha-D-Glucose <=> ADP + alpha-D-Glucose 6-phosphate (R01786, EC 2.7.1.2). Catalysed by glucokinase: DEGR_01280. Alternatively: Polyphosphate + alpha-D-Glucose <=> Polyphosphate + alpha-D-Glucose 6-phosphate (R02189, EC 2.7.1.63). Catalysed by polyphosphate glucokinase: DEGR_17120.
Step 2: alpha-D-Glucose 6-phosphate <=> D-Fructose 6-phosphate (R13199, EC 5.3.1.9). Catalysed by glucose-6-phosphate isomerase: pgi (DEGR_08630).
Step 3: D-Fructose 6-phosphate <=> D-Fructose 1,6-bisphosphate. ATP + D-Fructose 6-phosphate <=> ADP + D-Fructose 1,6-bisphosphate (R00756, EC 2.7.1.11). Catalysed by 6-phosphofructokinase 1: DEGR_20040.
Step 4: D-Fructose 1,6-bisphosphate <=> Glycerone phosphate + D-Glyceraldehyde 3-phosphate (R01068, EC 4.1.2.13). Catalysed by fructose-bisphosphate aldolase, class II: DEGR_03540.
Step 5: Glycerone phosphate <=> D-Glyceraldehyde 3-phosphate. D-Glyceraldehyde 3-phosphate <=> Glycerone phosphate (R01015, EC 5.3.1.1). Catalysed by triosephosphate isomerase (TIM): tpiA (DEGR_15600).
Step 6: D-Glyceraldehyde 3-phosphate <=> 3-Phospho-D-glyceroyl phosphate. D-Glyceraldehyde 3-phosphate + Orthophosphate + NAD+ <=> 3-Phospho-D-glyceroyl phosphate + NADH + H+ (R01061, EC 1.2.1.12). Catalysed by glyceraldehyde 3-phosphate dehydrogenase (phosphorylating): DEGR_15630.
Step 7: 3-Phospho-D-glyceroyl phosphate <=> 3-Phospho-D-glycerate. ATP + 3-Phospho-D-glycerate <=> ADP + 3-Phospho-D-glyceroyl phosphate (R01512, EC 2.7.2.3). Catalysed by phosphoglycerate kinase: pgk (DEGR_15620).
Step 8: 3-Phospho-D-glycerate <=> 2-Phospho-D-glycerate. 2-Phospho-D-glycerate <=> 3-Phospho-D-glycerate (R01518, EC 5.4.2.11, 5.4.2.12). Catalysed by 2,3-bisphosphoglycerate-dependent phosphoglycerate mutase: DEGR_08830, DEGR_14530, gpmA (DEGR_16630); 2,3-bisphosphoglycerate-independent phosphoglycerate mutase: apgM (DEGR_02330).
Step 9: 2-Phospho-D-glycerate <=> Phosphoenolpyruvate. 2-Phospho-D-glycerate <=> Phosphoenolpyruvate + H2O (R00658, EC 4.2.1.11). Catalysed by enolase 1/2/3: eno (DEGR_00030).
Step 10: Phosphoenolpyruvate <=> Pyruvate. ATP + Pyruvate <=> ADP + Phosphoenolpyruvate (R00200, EC 2.7.1.40). Catalysed by pyruvate kinase: DEGR_00040.

Reaction sequence 6:
Step 1: 5-Phospho-alpha-D-ribose 1-diphosphate <=> 1-(5-Phospho-D-ribosyl)-ATP. 1-(5-Phospho-D-ribosyl)-ATP + Diphosphate <=> ATP + 5-Phospho-alpha-D-ribose 1-diphosphate (R01071, EC 2.4.2.17). Catalysed by ATP phosphoribosyltransferase: hisG (DEGR_21970); ATP phosphoribosyltransferase regulatory subunit: hisZ (DEGR_21960).
Step 2: 1-(5-Phospho-D-ribosyl)-ATP <=> Phosphoribosyl-AMP. 1-(5-Phospho-D-ribosyl)-ATP + H2O <=> Phosphoribosyl-AMP + Diphosphate (R04035, EC 3.6.1.31). Catalysed by phosphoribosyl-AMP cyclohydrolase / phosphoribosyl-ATP pyrophosphohydrolase: hisI (DEGR_07630).
Step 3: Phosphoribosyl-AMP <=> 5-(5-Phospho-D-ribosylaminoformimino)-1-(5-phosphoribosyl)-imidazole-4-carboxamide. Phosphoribosyl-AMP + H2O <=> 5-(5-Phospho-D-ribosylaminoformimino)-1-(5-phosphoribosyl)-imidazole-4-carboxamide (R04037, EC 3.5.4.19). Catalysed by phosphoribosyl-AMP cyclohydrolase / phosphoribosyl-ATP pyrophosphohydrolase: hisI.
Step 4: 5-(5-Phospho-D-ribosylaminoformimino)-1-(5-phosphoribosyl)-imidazole-4-carboxamide <=> N-(5'-Phospho-D-1'-ribulosylformimino)-5-amino-1-(5''-phospho-D-ribosyl)-4-imidazolecarboxamide (R04640, EC 5.3.1.16). Catalysed by phosphoribosyl isomerase A: hisA (DEGR_04420).
Step 5: N-(5'-Phospho-D-1'-ribulosylformimino)-5-amino-1-(5''-phospho-D-ribosyl)-4-imidazolecarboxamide <=> D-erythro-1-(Imidazol-4-yl)glycerol 3-phosphate. N-(5'-Phospho-D-1'-ribulosylformimino)-5-amino-1-(5''-phospho-D-ribosyl)-4-imidazolecarboxamide + L-Glutamine <=> D-erythro-1-(Imidazol-4-yl)glycerol 3-phosphate + 1-(5'-Phosphoribosyl)-5-amino-4-imidazolecarboxamide + L-Glutamate (R04558, EC 4.3.2.10). Catalysed by imidazole glycerol-phosphate synthase subunit HisF: hisF (DEGR_07640); imidazole glycerol-phosphate synthase subunit HisH: hisH (DEGR_21310).
Step 6: D-erythro-1-(Imidazol-4-yl)glycerol 3-phosphate <=> 3-(Imidazol-4-yl)-2-oxopropyl phosphate. D-erythro-1-(Imidazol-4-yl)glycerol 3-phosphate <=> 3-(Imidazol-4-yl)-2-oxopropyl phosphate + H2O (R03457, EC 4.2.1.19). Catalysed by imidazoleglycerol-phosphate dehydratase: hisB (DEGR_21320).
Step 7: 3-(Imidazol-4-yl)-2-oxopropyl phosphate <=> L-Histidinol phosphate. L-Histidinol phosphate + 2-Oxoglutarate <=> 3-(Imidazol-4-yl)-2-oxopropyl phosphate + L-Glutamate (R03243, EC 2.6.1.9). Catalysed by histidinol-phosphate aminotransferase: hisC (DEGR_06040), DEGR_33230.
Step 8: L-Histidinol phosphate <=> L-Histidinol. L-Histidinol phosphate + H2O <=> L-Histidinol + Orthophosphate (R03013, EC 3.1.3.15). Catalysed by histidinol-phosphatase (PHP family): hisK (DEGR_21690).
Step 9: L-Histidinol <=> L-Histidinal. L-Histidinol + NAD+ <=> L-Histidinal + NADH + H+ (R03012, EC 1.1.1.23). Catalysed by histidinol dehydrogenase: hisD (DEGR_26970).
Step 10: L-Histidinal <=> L-Histidine. L-Histidinal + H2O + NAD+ <=> L-Histidine + NADH + H+ (R01163, EC 1.1.1.23). Catalysed by histidinol dehydrogenase: hisD.

Reaction sequence 7:
Step 1: Cob(II)yrinate a,c diamide <=> Adenosyl cobyrinate a,c diamide. 2 ATP + 2 Cob(II)yrinate a,c diamide + [Reduced NADPH---hemoprotein reductase] <=> 2 Triphosphate + 2 Adenosyl cobyrinate a,c diamide + [Oxidized NADPH---hemoprotein reductase] (R12184, EC 2.5.1.17). Catalysed by cob(I)alamin adenosyltransferase: DEGR_15060; cob(I)alamin adenosyltransferase: DEGR_34810.
Step 2: Adenosyl cobyrinate a,c diamide <=> Adenosyl cobyrinate hexaamide. Adenosyl cobyrinate a,c diamide + 4 L-Glutamine + 4 ATP + 4 H2O <=> Adenosyl cobyrinate hexaamide + 4 L-Glutamate + 4 Orthophosphate + 4 ADP (R05225, EC 6.3.5.10). Catalysed by adenosylcobyric acid synthase: cobQ (DEGR_33220).
Step 3: Adenosyl cobyrinate hexaamide <=> Adenosyl cobinamide. ATP + Adenosyl cobyrinate hexaamide + (R)-1-Aminopropan-2-ol <=> ADP + Orthophosphate + Adenosyl cobinamide (R07302, EC 6.3.1.10). Catalysed by adenosylcobinamide-phosphate synthase: cobD (DEGR_33240).
Step 4: Adenosyl cobinamide <=> Adenosyl cobinamide phosphate. Adenosyl cobinamide + ATP <=> Adenosyl cobinamide phosphate + ADP (R05221, EC 2.7.1.156). Catalysed by adenosylcobinamide kinase / adenosylcobinamide-phosphate guanylyltransferase: DEGR_33210. Alternatively: Adenosyl cobinamide + GTP <=> Adenosyl cobinamide phosphate + GDP (R06558, EC 2.7.1.156). Catalysed by adenosylcobinamide kinase / adenosylcobinamide-phosphate guanylyltransferase: DEGR_33210.
* Alternative to steps 3-4: Adenosyl cobyrinate hexaamide <=> Adenosyl cobinamide phosphate. Adenosyl cobyrinate hexaamide + D-1-Aminopropan-2-ol O-phosphate + ATP <=> Adenosyl cobinamide phosphate + ADP + Orthophosphate (R06529, EC 6.3.1.10). Catalysed by adenosylcobinamide-phosphate synthase: cobD.
Step 5: Adenosyl cobinamide phosphate <=> Adenosine-GDP-cobinamide. Adenosyl cobinamide phosphate + GTP <=> Adenosine-GDP-cobinamide + Diphosphate (R05222, EC 2.7.7.62). Catalysed by adenosylcobinamide kinase / adenosylcobinamide-phosphate guanylyltransferase: DEGR_33210.
Step 6: New starting compound: Dimethylbenzimidazole <=> N1-(5-Phospho-alpha-D-ribosyl)-5,6-dimethylbenzimidazole. Nicotinate D-ribonucleotide + Dimethylbenzimidazole <=> Nicotinate + N1-(5-Phospho-alpha-D-ribosyl)-5,6-dimethylbenzimidazole + H+ (R04148, EC 2.4.2.21). Catalysed by nicotinate-nucleotide--dimethylbenzimidazole phosphoribosyltransferase: cobT (DEGR_31560).
Step 7: N1-(5-Phospho-alpha-D-ribosyl)-5,6-dimethylbenzimidazole <=> alpha-Ribazole. N1-(5-Phospho-alpha-D-ribosyl)-5,6-dimethylbenzimidazole + H2O <=> alpha-Ribazole + Orthophosphate (R04594, EC 3.1.3.73). Catalysed by alpha-ribazole phosphatase: gpmB (DEGR_31550).
Step 8: Adenosine-GDP-cobinamide + alpha-Ribazole <=> Cobamide coenzyme. Cobamide coenzyme + GMP <=> Adenosine-GDP-cobinamide + alpha-Ribazole (R05223, EC 2.7.8.26). Catalysed by adenosylcobinamide-GDP ribazoletransferase: cobS (DEGR_31540).

Reaction sequence 8:
Step 1: D-Glyceraldehyde 3-phosphate + Pyruvate <=> 1-Deoxy-D-xylulose 5-phosphate. Pyruvate + D-Glyceraldehyde 3-phosphate <=> 1-Deoxy-D-xylulose 5-phosphate + CO2 (R05636, EC 2.2.1.7). Catalysed by 1-deoxy-D-xylulose-5-phosphate synthase: dxs (DEGR_20990).
Step 2: 1-Deoxy-D-xylulose 5-phosphate <=> 2-C-Methyl-D-erythritol 4-phosphate. 2-C-Methyl-D-erythritol 4-phosphate + NADP+ <=> 1-Deoxy-D-xylulose 5-phosphate + NADPH + H+ (R05688, EC 1.1.1.267). Catalysed by 1-deoxy-D-xylulose-5-phosphate reductoisomerase: dxr (DEGR_18270).
Step 3: 2-C-Methyl-D-erythritol 4-phosphate <=> 4-(Cytidine 5'-diphospho)-2-C-methyl-D-erythritol. 2-C-Methyl-D-erythritol 4-phosphate + CTP <=> 4-(Cytidine 5'-diphospho)-2-C-methyl-D-erythritol + Diphosphate (R05633, EC 2.7.7.60). Catalysed by 2-C-methyl-D-erythritol 4-phosphate cytidylyltransferase: ispD (DEGR_31190).
Step 4: 4-(Cytidine 5'-diphospho)-2-C-methyl-D-erythritol <=> 2-Phospho-4-(cytidine 5'-diphospho)-2-C-methyl-D-erythritol. 4-(Cytidine 5'-diphospho)-2-C-methyl-D-erythritol + ATP <=> 2-Phospho-4-(cytidine 5'-diphospho)-2-C-methyl-D-erythritol + ADP (R05634, EC 2.7.1.148). Catalysed by 4-diphosphocytidyl-2-C-methyl-D-erythritol kinase: ispE (DEGR_31200).

This pathway is Metabolic pathways - Deinococcus grandis.
KEGG pathway dga01100
Class: Pathway map
